Purine metabolism in Ruminiclostridium cellulolyticum H10
Subsystem of KBase model GCF_000022065.1, a genome-scale metabolic model of Ruminiclostridium cellulolyticum H10. It holds 41 reactions and 25 genes.
The model file names no subsystems; reactions are grouped by the subsystem or pathway that their identifiers have in BiGG, VMH, KEGG or MetaCyc, so a group may be only a fragment of its pathway.

reaction | equation | compartment | EC | gene rule | PMID
rxn00097_c0: ATP:AMP phosphotransferase | ATP + AMP + H+ ⇌ 2 ADP | cytosol | 2.7.4.3 | CCEL_RS03965 | -
rxn02938_c0: 1-(5-Phospho-D-ribosyl)-5-amino-4-imidazolecarboxylate carboxy-lyase | H+ + 5'-Phosphoribosyl-4-carboxy-5-aminoimidazole → CO2 + AIR | cytosol | 4.1.1.21 | CCEL_RS11045 or CCEL_RS11045 | -
rxn02937_c0: 2-(Formamido)-N1-(5-phosphoribosyl)acetamidine cyclo-ligase (ADP-forming) | ATP + 5'-Phosphoribosylformylglycinamidine ⇌ ADP + Phosphate + H+ + AIR | cytosol | 6.3.3.1 | CCEL_RS11035 | -
rxn01445_c0: 2'-Deoxyguanosine 5'-monophosphate phosphohydrolase | H2O + dGMP → Phosphate + Deoxyguanosine | cytosol | 3.1.3.5 | CCEL_RS12750 and CCEL_RS05885 | -
rxn01446_c0: Deoxyguanosine:orthophosphate ribosyltransferase | Phosphate + Deoxyguanosine ⇌ Guanine + deoxyribose-1-phosphate | cytosol | 2.4.2.1, 2.4.2.4 | CCEL_RS16955 | -
rxn01548_c0: guanosine:phosphate alpha-D-ribosyltransferase | Phosphate + Guanosine ⇌ Guanine + Ribose 1-phosphate | cytosol | 2.4.2.1, 2.4.2.15 | CCEL_RS16955 | -
rxn00915_c0: GMP:diphosphate 5-phospho-alpha-D-ribosyltransferase | PRPP + Guanine → PPi + H+ + GMP | cytosol | 2.4.2.22, 2.4.2.7, 2.4.2.8 | CCEL_RS00435 | -
rxn00913_c0: Guanosine 5'-monophosphate phosphohydrolase | H2O + GMP → Phosphate + Guanosine | cytosol | 3.1.3.5 | CCEL_RS12750 and CCEL_RS05885 | -
rxn00239_c0: ATP:GMP phosphotransferase | ATP + H+ + GMP ⇌ ADP + GDP | cytosol | 2.7.4.8 | CCEL_RS09050 | -
rxn01358_c0: inosine:phosphate alpha-D-ribosyltransferase | Phosphate + Inosine ⇌ HYXN + Ribose 1-phosphate | cytosol | 2.4.2.1, 2.4.2.15 | CCEL_RS16955 | -
rxn00836_c0: IMP:diphosphate phospho-D-ribosyltransferase | PRPP + HYXN → PPi + H+ + IMP | cytosol | 2.4.2.8 | CCEL_RS00435 | -
rxn00838_c0: IMP:L-aspartate ligase (GDP-forming) | GTP + L-Aspartate + IMP → Phosphate + GDP + 2 H+ + Adenylosuccinate | cytosol | 6.3.4.4 | CCEL_RS12260 | -
rxn00800_c0: N6-(1,2-dicarboxyethyl)AMP AMP-lyase (fumarate-forming) | Adenylosuccinate ⇌ AMP + Fumarate | cytosol | 4.3.2.2 | CCEL_RS03675 | -
rxn03136_c0: 1-(5'-Phosphoribosyl)-5-amino-4-(N-succinocarboxamide)-imidazole AMP-lyase | SAICAR ⇌ H+ + Fumarate + AICAR | cytosol | 4.3.2.2 | CCEL_RS03675 | -
rxn03137_c0: 10-Formyltetrahydrofolate:5'-phosphoribosyl-5-amino-4-imidazolecarboxamide formyltransferase | 10-Formyltetrahydrofolate + AICAR ⇌ Tetrahydrofolate + FAICAR | cytosol | 2.1.2.3 | CCEL_RS11025 | -
rxn03004_c0: 10-Formyltetrahydrofolate:5'-phosphoribosylglycinamide formyltransferase | 10-Formyltetrahydrofolate + GAR ⇌ H+ + Tetrahydrofolate + N-Formyl-GAR | cytosol | 2.1.2.2 | CCEL_RS11030 | -
rxn03084_c0: 5'-Phosphoribosylformylglycinamide:L-glutamine amido-ligase (ADP-forming) | H2O + ATP + L-Glutamine + N-Formyl-GAR → ADP + Phosphate + L-Glutamate + H+ + 5'-Phosphoribosylformylglycinamidine | cytosol | 6.3.5.3 | CCEL_RS02510 | -
rxn00832_c0: IMP 1,2-hydrolase (decyclizing) | H2O + IMP ⇌ FAICAR | cytosol | 2.1.2.3, 3.5.4.10 | CCEL_RS11025 | -
rxn00831_c0: Inosine 5'-monophosphate phosphohydrolase | H2O + IMP → Phosphate + Inosine | cytosol | 3.1.3.5, 3.1.3.99 | CCEL_RS12750 and CCEL_RS05885 | -
rxn00834_c0: IMP:NAD+ oxidoreductase | H2O + NAD + IMP ⇌ NADH + H+ + XMP | cytosol | 1.1.1.205 | CCEL_RS01960 | -
rxn01961_c0: Xanthosine 5'-phosphate phosphohydrolase | H2O + XMP → Phosphate + Xanthosine | cytosol | 3.1.3.5 | CCEL_RS12750 and CCEL_RS05885 | -
rxn01649_c0: Xanthosine:orthophosphate ribosyltransferase | Phosphate + Xanthosine ⇌ XAN + Ribose 1-phosphate | cytosol | 2.4.2.-, 2.4.2.1 | CCEL_RS16955 | -
rxn01544_c0: XMP:pyrophosphate phosphoribosyltransferase | PRPP + XAN → PPi + H+ + XMP | cytosol | 2.4.2.22, 2.4.2.8 | CCEL_RS00435 or CCEL_RS07070 | -
rxn00916_c0: Xanthosine-5'-phosphate:ammonia ligase (AMP-forming) | ATP + NH3 + XMP → PPi + AMP + 3 H+ + GMP | cytosol | 6.3.4.1, 6.3.5.2 | - | -
rxn01138_c0: Adenosine:phosphate alpha-D-ribosyltransferase | Phosphate + Adenosine ⇌ Adenine + Ribose 1-phosphate | cytosol | 2.4.2.1 | CCEL_RS16955 | -
rxn00139_c0: AMP:diphosphate phospho-D-ribosyltransferase | PRPP + Adenine → PPi + AMP + H+ | cytosol | 2.4.2.7, 2.4.2.8 | CCEL_RS02085 and CCEL_RS09885 | -
rxn01859_c0: Deoxyadenosine:orthophosphate ribosyltransferase | Phosphate + Deoxyadenosine ⇌ Adenine + deoxyribose-1-phosphate | cytosol | 2.4.2.1 | CCEL_RS16955 | -
rxn01985_c0: Deoxyinosine:orthophosphate ribosyltransferase | Phosphate + Deoxyinosine ⇌ HYXN + deoxyribose-1-phosphate | cytosol | 2.4.2.1, 2.4.2.4 | CCEL_RS16955 | -
rxn05234_c0: 2'-Deoxyguanosine 5'-triphosphate:oxydized-thioredoxin 2'-oxidoreductase | GTP + trdrd → H2O + dGTP + trdox | cytosol | 1.17.4.2 | CCEL_RS03570 | -
rxn04457_c0: rxn04457 | 5-Hydroxy-2-oxo-4-ureido-2,5-dihydro-1H-imidazole-5-carboxylate → CO2 + (R)-Allantoin | cytosol | - | - | -
rxn00790_c0: 5-phosphoribosylamine:diphosphate phospho-alpha-D-ribosyltransferase (glutamate-amidating) | H2O + L-Glutamine + PRPP → PPi + L-Glutamate + H+ + 5-Phosphoribosylamine | cytosol | 2.4.2.14 | CCEL_RS11040 | -
rxn02895_c0: 5-Phospho-D-ribosylamine:glycine ligase (ADP-forming) | ATP + Glycine + 5-Phosphoribosylamine → ADP + Phosphate + H+ + GAR | cytosol | 6.3.4.13 | CCEL_RS11020 | -
rxn00132_c0: Adenosine 5'-monophosphate phosphohydrolase | H2O + AMP → Phosphate + Adenosine | cytosol | 3.1.3.5 | CCEL_RS12750 and CCEL_RS05885 | -
rxn01509_c0: ATP:(d)GMP phosphotransferase | ATP + H+ + dGMP ⇌ ADP + dGDP | cytosol | 2.7.4.12, 2.7.4.8 | CCEL_RS09050 | -
rxn03147_c0: 1-(5-Phosphoribosyl)-5-amino-4-carboxyimidazole:L-aspartate ligase (ADP-forming) | ATP + L-Aspartate + 5'-Phosphoribosyl-4-carboxy-5-aminoimidazole → ADP + Phosphate + H+ + SAICAR | cytosol | 6.3.2.6 | CCEL_RS01915 | -
rxn00775_c0: ADPribose ribophosphohydrolase | H2O + ADPribose → AMP + 2 H+ + ribose-5-phosphate | cytosol | 3.6.1.-, 3.6.1.13, 3.6.1.21 | CCEL_RS08845 | -
rxn00303_c0: ATP:GTP 3'-diphosphotransferase | ATP + GTP ⇌ AMP + 2 H+ + Guanosine 5'-triphosphate,3'-diphosphate | cytosol | 2.7.6.5 | CCEL_RS09880 or CCEL_RS16185 | -
rxn00065_c0: ATP diphosphate-lyase (cyclizing; 3',5'-cyclic-AMP-forming) | ATP → PPi + H+ + cAMP | cytosol | 4.6.1.1 | CCEL_RS12690 or CCEL_RS12690 | -
rxn01127_c0: ATP:dAMP phosphotransferase | ATP + H+ + dAMP ⇌ ADP + dADP | cytosol | 2.7.4.11, 2.7.4.3 | CCEL_RS03965 | -
rxn01507_c0: 2'-Deoxyadenosine 5'-monophosphate phosphohydrolase | H2O + dAMP → Phosphate + Deoxyadenosine | cytosol | 3.1.3.5 | CCEL_RS12750 and CCEL_RS05885 | -
rxn05232_c0: 2'-Deoxyadenosine 5'-triphosphate:oxydized-thioredoxin 2'-oxidoreductase | ATP + trdrd → H2O + dATP + trdox | cytosol | 1.17.4.2 | CCEL_RS03570 | -